Glycerophospholipid metabolism in Homo sapiens
Subsystem of blankName (saracardoso/Metabolic_Models), a genome-scale metabolic model of Homo sapiens. It holds 94 reactions and 109 genes.

1. MAR00448, EC 2.7.1.30
   ATP + glycerol => ADP + H+ + sn-glycerol-3-phosphate  (mitochondria)
   Genes: GK5 or GK2 or GK or GK3
   Evidence: PMID 6316940
   KEGG R00847; MetaNetX MNXR100348 Closed in the default model.

2. MAR00579, EC 2.3.1.15
   sn-glycerol-3-phosphate + acyl-CoA pool => CoA + 1-acylglycerol-3P pool  (mitochondria)
   Genes: GPAM or GPAT3 or GPAT4 or GPAT2
   Evidence: PMID 12573444, 17170135, 17389595
   KEGG R00851

3. MAR00580, EC 2.3.1.51
   1-acylglycerol-3P pool + acyl-CoA pool => CoA + phosphatidate-CL pool  (mitochondria)
   Genes: ABHD5 or AGPAT4 or MBOAT2 or AGPAT5 or AGPAT3 or AGPAT2 or MBOAT1 or LCLAT1 or AGPAT1
   Evidence: PMID 16620771
   KEGG R02241

4. MAR00581, EC 2.7.7.41
   CTP + H+ + phosphatidate-CL pool => CDP-diacylglycerol-CL pool + PPi  (mitochondria)
   Genes: CDS2 or CDS1
   Evidence: PMID 1330695, 9115637

5. MAR00582, EC 2.7.8.5
   CDP-diacylglycerol-CL pool + sn-glycerol-3-phosphate => CMP + H+ + PGP-CL pool  (mitochondria)
   Genes: PGS1
   Evidence: PMID 10799718, 12531542, 566612

6. MAR00584, EC 3.1.3.27
   H2O + PGP-CL pool => PG-CL pool + Pi  (mitochondria)
   Evidence: PMID 10799718, 12531542, 566612

7. MAR00586, EC 2.7.8.-
   CDP-diacylglycerol-CL pool + PG-CL pool => CL pool + CMP + H+  (mitochondria)
   Genes: CRLS1
   Evidence: PMID 10799718, 12531542, 1550861, 566612, 7833797
   KEGG R02030; MetaNetX MNXR96794

8. MAR00481, EC 1.1.1.8
   DHAP + H+ + NADH => NAD+ + sn-glycerol-3-phosphate  (peroxisome)
   Genes: GPD1L or GPD1
   Evidence: PMID 17045662, 7772607
   KEGG R00842; MetaNetX MNXR99876 Closed in the default model.

9. MAR00589, EC 2.3.1.51
   1-acylglycerol-3P pool + acyl-CoA pool => CoA + phosphatidate-LD-PC pool  (cytosol)
   Genes: ABHD5 or AGPAT4 or MBOAT2 or AGPAT5 or AGPAT3 or AGPAT2 or MBOAT1 or LCLAT1 or AGPAT1
   Evidence: PMID 16620771
   KEGG R02241 Closed in the default model.

10. MAR00597, EC 3.1.3.4
   H2O + phosphatidate-LD-PC pool => 1,2-diacylglycerol-LD-PC pool + Pi  (cytosol)
   Genes: PLPP1 or LPIN2 or PLPPR2 or PLPPR4 or PLPPR3 or LPIN3 or LPIN1 or PLPP2 or PLPP5 or PLPP3 or PLPP4
   Evidence: PMID 8403799, 9370313
   KEGG R02239 Closed in the default model.

11. MAR00625, EC 2.7.8.2
   1,2-diacylglycerol-LD-PC pool + CDP-choline => CMP + H+ + PC-LD pool  (cytosol)
   Genes: CHPT1 or CEPT1
   Evidence: PMID 3029085, 6295501
   MetaNetX MNXR96592

12. MAR00623, EC 2.7.8.29
   PC-LD pool + serine => choline + PS-LD pool  (cytosol)
   Genes: PTDSS1
   Evidence: PMID 10718344, 10600531
   KEGG R07377

13. MAR00636, EC 2.7.1.32
   ATP + choline => ADP + H+ + phosphocholine  (cytosol)
   Genes: CHKB or CHKA
   Evidence: PMID 11964179, 1618328, 199433, 9370318
   Rhea 12838, 12837; KEGG R01021; MetaNetX MNXR96702 Closed in the default model.

14. MAR00638, EC 2.7.7.15
   CTP + H+ + phosphocholine => CDP-choline + PPi  (cytosol)
   Genes: PCYT1B or PCYT1A
   Evidence: PMID 10480912, 2557076, 8385107, 9593753
   Rhea 18998, 18997; KEGG R01890; MetaNetX MNXR96686

15. MAR00468, EC 2.7.8.2
   1,2-diacylglycerol-bile-PC pool + CDP-choline => bile-PC pool + CMP + H+  (cytosol)
   Genes: CHPT1 or CEPT1
   Evidence: PMID 3029085, 6295501
   MetaNetX MNXR96592 Closed in the default model.

16. MAR08424, EC 3.1.3.75
   H2O + phosphocholine => choline + Pi  (cytosol)
   Genes: PHOSPHO1
   Rhea 10493, 10492; KEGG R06871; MetaNetX MNXR96686 Closed in the default model.

17. MAR00640, EC 2.3.1.6
   acetyl-CoA + choline => acetylcholine + CoA  (cytosol)
   Genes: CHAT
   Rhea 18822, 18821; KEGG R01023; MetaNetX MNXR96666 Closed in the default model.

18. MAR00641, EC 3.1.1.7, 3.1.1.8
   acetylcholine + H2O => acetate + choline + H+  (cytosol)
   Genes: ACHE or BCHE
   Rhea 17562, 17561; KEGG R01026 Closed in the default model.

19. MAR00627, EC 4.1.1.65
   H+ + PS-LD pool => CO2 + PE-LD pool  (cytosol)
   Genes: PISD
   KEGG R02055

20. MAR00622, EC 2.7.8.29
   PE-LD pool + serine => ethanolamine + PS-LD pool  (cytosol)
   Genes: PTDSS2
   Evidence: PMID 15052332
   KEGG R07376; MetaNetX MNXR103291 Closed in the default model.

21. MAR00647, EC 4.3.1.7
   ethanolamine => acetaldehyde + H+ + NH3  (cytosol)
   KEGG R00749; MetaNetX MNXR97968 Closed in the default model.

22. MAR00648, EC 2.7.1.82
   ATP + ethanolamine => ADP + ethanolamine-phosphate + H+  (cytosol)
   Genes: CHKB or CHKA or ETNK1 or ETNK2
   Evidence: PMID 216713, 9370318
   KEGG R01468; MetaNetX MNXR97969 Closed in the default model.

23. MAR00649, EC 3.1.3.75
   ethanolamine-phosphate + H2O => ethanolamine + Pi  (cytosol)
   Genes: PHOSPHO1
   Evidence: PMID 14983068
   KEGG R06870; MetaNetX MNXR97976 Closed in the default model.

24. MAR00651, EC 2.7.7.14
   CTP + ethanolamine-phosphate + H+ => CDP-ethanolamine + PPi  (cytosol)
   Genes: PCYT2
   Evidence: PMID 8385107
   Rhea 24593, 24592; KEGG R02038; MetaNetX MNXR102498

25. MAR00614, EC 2.7.8.1
   1,2-diacylglycerol-LD-PE pool + CDP-ethanolamine => CMP + H+ + PE-LD pool  (cytosol)
   Genes: CEPT1 or SELENOI
   Evidence: PMID 17132865
   KEGG R02057; MetaNetX MNXR96611

26. MAR00642, EC 3.1.4.4
   H2O + PE-LD pool => ethanolamine + H+ + phosphatidate-LD-PE pool  (cytosol)
   Genes: PLD1 or PLD3 or PLD2 or PLD4
   Evidence: PMID 1869526
   KEGG R02051 Closed in the default model.

27. MAR00598, EC 3.1.3.4
   H2O + phosphatidate-LD-PE pool => 1,2-diacylglycerol-LD-PE pool + Pi  (cytosol)
   Genes: PLPP1 or LPIN2 or PLPPR2 or PLPPR4 or PLPPR3 or LPIN3 or LPIN1 or PLPP2 or PLPP5 or PLPP3 or PLPP4
   Evidence: PMID 8403799, 9370313
   KEGG R02239

28. MAR00643, EC 3.1.1.4
   H2O + PE-LD pool => 1-acyl-PE pool + H+ + fatty acid pool  (cytosol)
   Genes: PLA2G10 or PLA2G3 or PLA2G4C or PLA2G4A or PLA2G2D or PLA2G12A or PLA2G5 or PLA2G12B or PLA2G2F or PLA2G4D or PLB1 or PLA2G4F or JMJD7-PLA2G4B or PLA2G1B or PLAAT3 or PLA2G6 or PLA2G2C or PLA2G4E or PLA2G2A or PLA2G2E or PLA2G4B
   KEGG R02053

29. MAR00644, EC 2.3.1.23
   1-acyl-PE pool + acyl-CoA pool => CoA + PE-LD pool  (cytosol)
   Genes: LPCAT2 or LPCAT3 or LPCAT1 or LPCAT4
   KEGG R04480; MetaNetX MNXR108914 Closed in the default model.

30. MAR00653, EC 2.1.1.17
   PE-LD pool + SAM => H+ + PE-NME-LD pool + SAH  (cytosol)
   Genes: PEMT
   KEGG R02056; MetaNetX MNXR107293

31. MAR00654, EC 2.1.1.17
   PE-NME-LD pool + SAM => H+ + PPE-NME2-LD pool + SAH  (cytosol)
   Genes: PEMT
   Evidence: PMID 12431977
   KEGG R03424; MetaNetX MNXR103445

32. MAR00657, EC 2.1.1.17
   PPE-NME2-LD pool + SAM => H+ + PC-LD pool + SAH  (cytosol)
   Genes: PEMT
   Evidence: PMID 12431977
   KEGG R01320; MetaNetX MNXR103938

33. MAR00629, EC 3.1.4.4
   H2O + PC-LD pool => choline + H+ + phosphatidate-LD-PC pool  (cytosol)
   Genes: PLD1 or PLD3 or PLD2 or PLD4 or PLD6
   Evidence: PMID 10425394, 10818442, 1869526
   KEGG R01310 Closed in the default model.

34. MAR00630, EC 3.1.1.4
   H2O + PC-LD pool => 2-lysolecithin pool + H+ + fatty acid pool  (cytosol)
   Genes: PLA2G10 or PLA2G3 or PLA2G4C or PLA2G4A or PLA2G2D or PLA2G12A or PLA2G5 or PLA2G12B or PLA2G2F or PLA2G4D or PLB1 or PLA2G4F or JMJD7-PLA2G4B or PLA2G1B or PLAAT3 or PLA2G6 or PLA2G2C or PLA2G4E or PLA2G2A or PLA2G2E or PLA2G4B
   Evidence: PMID 11275266, 14744027, 7356635
   KEGG R01315 Closed in the default model.

35. MAR00632, EC 2.3.1.23
   2-lysolecithin pool + acyl-CoA pool => CoA + PC-LD pool  (cytosol)
   Genes: LPCAT2 or LPCAT3 or LPCAT1 or LPCAT4
   KEGG R01318; MetaNetX MNXR106921

36. MAR00634, EC 2.3.1.43
   cholesterol + PC-LD pool => 2-lysolecithin pool + cholesterol-ester pool  (cytosol)
   Genes: LCAT
   Evidence: PMID 4335615, 4340992, 9829992
   KEGG R02114; MetaNetX MNXR107314, MNXR124321

37. MAR00633, EC 3.1.1.5
   2-lysolecithin pool + H2O => H+ + sn-glycerol-3-PC + fatty acid pool  (cytosol)
   Genes: LYPLA2 or PNPLA6 or PLA2G15 or LGALS13 or CLC or PLA2G4A or LYPLA1 or PNPLA7 or PNPLA8 or PLB1 or ASPG or CLCF1
   KEGG R02746 Closed in the default model.

38. MAR00635, EC 3.1.4.2
   H2O + sn-glycerol-3-PC => choline + H+ + sn-glycerol-3-phosphate  (cytosol)
   Genes: GPCPD1
   KEGG R01030

39. MAR00483, EC 1.1.5.3
   sn-glycerol-3-phosphate [cytosol] + ubiquinone [mitochondria] => DHAP [cytosol] + ubiquinol [mitochondria]
   Genes: GPD2
   Evidence: PMID 11955283, 2115809, 2923620, 3338458, 340460, 8401296, 8549872, 8579375, 9171333, 9244403, 9559543
   KEGG R00849; MetaNetX MNXR106713 Closed in the default model.

40. MAR00478, EC 1.1.1.94
   DHAP + H+ + NADPH => NADP+ + sn-glycerol-3-phosphate  (cytosol)
   Genes: GPD1
   Evidence: PMID 16460752
   Rhea 11094, 11092; KEGG R00844; MetaNetX MNXR99876 Closed in the default model.

41. MAR00482, EC 1.1.5.3
   FAD + sn-glycerol-3-phosphate => DHAP + FADH2  (cytosol)
   Genes: GPD2
   KEGG R00848; MetaNetX MNXR99875 Closed in the default model.

42. MAR00479, EC 1.1.1.8
   DHAP + H+ + NADH => NAD+ + sn-glycerol-3-phosphate  (cytosol)
   Genes: GPD1L or GPD1
   Evidence: PMID 17045662, 7772607
   KEGG R00842; MetaNetX MNXR99876 Closed in the default model.

43. Phosphatidyl-CMP: Glycerophosphate Phosphatidyltransferase (MAR01615), EC 2.7.8.11
   sn-glycerol-3-phosphate + CDP-diacylglycerol-CL pool => CMP + H+ + PGP-CL pool  (cytosol)
   Genes: PGS1
   Evidence: PMID 10799718
   MetaNetX MNXR102578

44. Phosphatidylglycerol Phosphate Phosphatase (Homo Sapiens) (MAR01612), EC 3.1.3.27
   H2O + PGP-CL pool => Pi + PG-CL pool  (cytosol)
   Genes: PTPMT1
   Evidence: PMID 10799718
   MetaNetX MNXR102585

45. Cardiolipin Synthase (Homo Sapiens) (MAR00129), EC 2.3.1.21
   PG-CL pool + CDP-diacylglycerol-CL pool => CL pool + CMP + H+  (cytosol)
   Genes: CRLS1
   Evidence: PMID 10799718
   MetaNetX MNXR96795

46. MAR09805, EC 3.1.4.38
   H2O + sn-glycerol-3-PC => glycerol + H+ + phosphocholine  (cytosol)
   Genes: ENPP6
   KEGG R02591; MetaNetX MNXR107601 Closed in the default model.

47. MAR00450, EC 2.7.1.30
   ATP + glycerol => ADP + H+ + sn-glycerol-3-phosphate  (cytosol)
   Genes: GK5 or GK2 or GK or GK3
   Evidence: PMID 15845384, 6316940
   KEGG R00847; MetaNetX MNXR100348 Closed in the default model.

48. Glycerophosphocholine Phosphodiesterase (MAR09951), EC 3.1.4.2
   H2O + sn-glycerol-3-PC => choline + H+ + Glycerol 2-Phosphate  (cytosol)
   Genes: GPCPD1
   Evidence: PMID 182119, 3829393

49. MAR07597
   alkyl-glycerone-3-phosphate + 2 H+ + NADPH + fatty acid pool => 2-acyl-1-alkyl-sn-glycero-3-phosphate + H2O + NADP+  (cytosol)
   MetaNetX MNXR95541 Closed in the default model.

50. MAR00645, EC 3.1.1.5
   1-acyl-PE pool + H2O => H+ + sn-glycerol-3-PE + fatty acid pool  (cytosol)
   Genes: LYPLA2 or PNPLA6 or PLA2G15 or LGALS13 or CLC or PLA2G4A or LYPLA1 or PNPLA7 or PNPLA8 or PLB1 or ASPG or CLCF1
   KEGG R03416

51. MAR00646, EC 3.1.4.2
   H2O + sn-glycerol-3-PE => ethanolamine + H+ + sn-glycerol-3-phosphate  (cytosol)
   Genes: GPCPD1
   KEGG R01470; MetaNetX MNXR100411

52. MAR00615, EC 2.7.8.1
   1,2-diacylglycerol-LD-PS pool + CDP-ethanolamine => CMP + H+ + PE-PS-LD pool  (cytosol)
   Genes: CEPT1 or SELENOI
   Evidence: PMID 17132865
   KEGG R02057; MetaNetX MNXR96611 Closed in the default model.

53. MAR00616, EC 4.1.1.65
   CO2 + PE-PS-LD pool => H+ + PS-LD pool  (cytosol)
   Genes: PISD
   Evidence: PMID 15052332, 6859873, 9211308
   KEGG R02055 Closed in the default model.

54. MAR00660, EC 3.1.4.4
   H2O + PS-LD pool => H+ + phosphatidate-LD-PS pool + serine  (cytosol)
   Genes: PLD1 or PLD3 or PLD2 or PLD4
   Evidence: PMID 11182251
   MetaNetX MNXR103867 Closed in the default model.

55. MAR00599, EC 3.1.3.4
   H2O + phosphatidate-LD-PS pool => 1,2-diacylglycerol-LD-PS pool + Pi  (cytosol)
   Genes: PLPP1 or LPIN2 or PLPPR2 or PLPPR4 or PLPPR3 or LPIN3 or LPIN1 or PLPP2 or PLPP5 or PLPP3 or PLPP4
   Evidence: PMID 8403799, 9370313
   KEGG R02239

56. MAR04627, EC 2.1.1.103
   ethanolamine-phosphate + SAM => H+ + N-methylethanolamine-phosphate + SAH  (cytosol)
   Genes: CYP27A1
   Evidence: PMID 2403362
   KEGG R02037; MetaNetX MNXR105345 Closed in the default model.

57. MAR04838, EC 2.1.1.103
   N-methylethanolamine-phosphate + SAM => 2 H+ + phosphodimethylethanolamine + SAH  (cytosol)
   Genes: CYP27A1
   Evidence: PMID 2403362
   KEGG R06868; MetaNetX MNXR105385 Closed in the default model.

58. MAR04839, EC 2.1.1.103
   phosphodimethylethanolamine + SAM => phosphocholine + SAH  (cytosol)
   Genes: CYP27A1
   Evidence: PMID 2403362
   KEGG R06869; MetaNetX MNXR105386 Closed in the default model.

59. MAR00590, EC 2.3.1.51
   1-acylglycerol-3P pool + acyl-CoA pool => CoA + phosphatidate-LD-PE pool  (cytosol)
   Genes: ABHD5 or AGPAT4 or MBOAT2 or AGPAT5 or AGPAT3 or AGPAT2 or MBOAT1 or LCLAT1 or AGPAT1
   Evidence: PMID 16620771
   KEGG R02241 Closed in the default model.

60. MAR00591, EC 2.3.1.51
   1-acylglycerol-3P pool + acyl-CoA pool => CoA + phosphatidate-LD-PS pool  (cytosol)
   Genes: ABHD5 or AGPAT4 or MBOAT2 or AGPAT5 or AGPAT3 or AGPAT2 or MBOAT1 or LCLAT1 or AGPAT1
   Evidence: PMID 16620771
   KEGG R02241

61. MAR00592, EC 2.3.1.51
   1-acylglycerol-3P pool + acyl-CoA pool => CoA + phosphatidate-LD-PI pool  (cytosol)
   Genes: ABHD5 or AGPAT4 or MBOAT2 or AGPAT5 or AGPAT3 or AGPAT2 or MBOAT1 or LCLAT1 or AGPAT1
   Evidence: PMID 16620771
   KEGG R02241

62. MAR00600, EC 3.1.3.4
   H2O + phosphatidate-LD-PI pool => 1,2-diacylglycerol-LD-PI pool + Pi  (cytosol)
   Genes: PLPP1 or LPIN2 or PLPPR2 or PLPPR4 or PLPPR3 or LPIN3 or LPIN1 or PLPP2 or PLPP5 or PLPP3 or PLPP4
   Evidence: PMID 8403799, 9370313
   KEGG R02239 Closed in the default model.

63. MAR00607, EC 2.7.7.41
   CDP-diacylglycerol-LD-PI pool + PPi <=> CTP + H+ + phosphatidate-LD-PI pool  (cytosol)
   Genes: CDS2 or CDS1
   Evidence: PMID 1330695, 9370329
   KEGG R01799

64. Phosphatidate Cytidylyltransferase (MAR00121), EC 2.7.7.41
   CTP + H+ + phosphatidate-LD-PI pool => CDP-diacylglycerol-LD-PI pool + PPi  (cytosol)
   Genes: CDS2 or CDS1
   MetaNetX MNXR96563 Closed in the default model.

65. MAR00610, EC 2.7.8.11
   CDP-diacylglycerol-LD-PI pool + inositol => CMP + H+ + PI pool  (cytosol)
   Genes: CDIPT
   Evidence: PMID 9370331
   KEGG R01802; MetaNetX MNXR96527

66. MAR00593, EC 2.3.1.51
   1-acylglycerol-3P pool + acyl-CoA pool => CoA + phosphatidate-LD-SM pool  (cytosol)
   Genes: ABHD5 or AGPAT4 or MBOAT2 or AGPAT5 or AGPAT3 or AGPAT2 or MBOAT1 or LCLAT1 or AGPAT1
   Evidence: PMID 16620771
   KEGG R02241

67. MAR00601, EC 3.1.3.4
   H2O + phosphatidate-LD-SM pool => 1,2-diacylglycerol-LD-SM pool + Pi  (cytosol)
   Genes: PLPP1 or LPIN2 or PLPPR2 or PLPPR4 or PLPPR3 or LPIN3 or LPIN1 or PLPP2 or PLPP5 or PLPP3 or PLPP4
   Evidence: PMID 8403799, 9370313
   KEGG R02239

68. MAR00594, EC 2.3.1.51
   1-acylglycerol-3P-bile-PC pool + acyl-CoA-bile-PC pool => CoA + phosphatidate-bile-PC pool  (cytosol)
   Genes: ABHD5 or AGPAT4 or MBOAT2 or AGPAT5 or AGPAT3 or AGPAT2 or MBOAT1 or LCLAT1 or AGPAT1
   Evidence: PMID 16620771
   KEGG R02241 Closed in the default model.

69. MAR00602, EC 3.1.3.4
   H2O + phosphatidate-bile-PC pool => 1,2-diacylglycerol-bile-PC pool + Pi  (cytosol)
   Genes: PLPP1 or LPIN2 or PLPPR2 or PLPPR4 or PLPPR3 or LPIN3 or LPIN1 or PLPP2 or PLPP5 or PLPP3 or PLPP4
   Evidence: PMID 15258914, 17463059
   KEGG R02239 Closed in the default model.

70. MAR00613, EC 2.7.8.11
   CDP-diacylglycerol-LD-PI pool + inositol => CMP + H+ + PI pool  (endoplasmic reticulum)
   Genes: CDIPT
   Evidence: PMID 9370331
   KEGG R01802

71. MAR07591, EC 1.1.1.2
   NADP+ + 1-acylglycerol-3P pool <=> acylglycerone-phosphate + H+ + NADPH  (cytosol)
   Genes: AKR1A1
   Evidence: PMID 7669785
   KEGG R02756

72. MAR07594, EC 2.5.1.26
   acylglycerone-phosphate + Hydroxy Alkyl Chain => alkyl-glycerone-3-phosphate + H+ + fatty acid pool  (peroxisome)
   Genes: AGPS
   KEGG R04311; MetaNetX MNXR108801, MNXR95614

73. MAR07612, EC 3.1.1.47
   2-acetyl-1-alkyl-sn-glycero-3-phosphocholine + H2O => 1-organyl-2-lyso-sn-glycero-3-phosphocholine + acetate + H+  (extracellular)
   Genes: PLA2G7
   KEGG R04452; MetaNetX MNXR102323, MNXR108896 Closed in the default model.

74. MAR07755, EC 2.7.1.29
   ATP + glycerone => ADP + DHAP + H+  (extracellular)
   Genes: TKFC
   KEGG R01011; MetaNetX MNXR97361

75. MAR08362, EC 2.3.1.6
   acetylcholine + CoA => acetyl-CoA + choline  (nucleus)
   Genes: CHAT
   Rhea 18824, 18821; KEGG R01023; MetaNetX MNXR96685 Closed in the default model.

76. MAR08421, EC 3.1.1.7, 3.1.1.8
   acetylcholine + H2O => acetate + choline + H+  (extracellular)
   Genes: ACHE or BCHE
   Rhea 17562, 17561; KEGG R01026; MetaNetX MNXR95261 Closed in the default model.

77. MAR08519, EC 3.1.1.47
   2-acetyl-1-alkyl-sn-glycero-3-phosphocholine + H2O => 1-alkyl-2-lysoglycerol-3-phosphocholine + acetate + H+  (extracellular)
   Genes: PLA2G7
   KEGG R04452; MetaNetX MNXR102323 Closed in the default model.

78. MAR08522
   1-radyl-2-acyl-sn-glycero-3-phosphocholine + H2O => 1-alkyl-2-lysoglycerol-3-phosphocholine + H+ + fatty acid pool  (cytosol)
   MetaNetX MNXR102877 Closed in the default model.

79. MAR08521
   1-alkyl-2-lysoglycerol-3-phosphocholine + acetyl-CoA => 2-acetyl-1-alkyl-sn-glycero-3-phosphocholine + CoA  (cytosol)
   Genes: LPCAT2 or LPCAT1 or LPCAT4
   KEGG R03437; MetaNetX MNXR102325 Closed in the default model.

80. MAR07611, EC 3.1.1.47
   2-acetyl-1-alkyl-sn-glycero-3-phosphocholine + H2O => 1-organyl-2-lyso-sn-glycero-3-phosphocholine + acetate + H+  (cytosol)
   Genes: PAFAH1B1 or PAFAH1B3 or PAFAH2 or ASPG or PAFAH1B2
   KEGG R04452; MetaNetX MNXR102323, MNXR108896 Closed in the default model.

81. MAR07613, EC 2.3.1.67
   1-organyl-2-lyso-sn-glycero-3-phosphocholine + acetyl-CoA => 2-acetyl-1-alkyl-sn-glycero-3-phosphocholine + CoA  (cytosol)
   Genes: LPCAT2 or LPCAT1
   KEGG R03437; MetaNetX MNXR102325, MNXR108169 Closed in the default model.

82. MAR08518, EC 3.1.1.47
   2-acetyl-1-alkyl-sn-glycero-3-phosphocholine + H2O => 1-alkyl-2-lysoglycerol-3-phosphocholine + acetate + H+  (cytosol)
   Genes: PAFAH1B1 or PAFAH1B3 or PAFAH2 or ASPG or PAFAH1B2
   KEGG R04452; MetaNetX MNXR102323 Closed in the default model.

83. RE3378C (MAR03824), EC 1.14.14.1
   1-alkyl-2-lysoglycerol-3-phosphocholine + H2O => choline + H+ + 1-Alkyl-Sn-Glycerol 3-Phosphate  (cytosol) Closed in the default model.

84. RE3039C (MAR03382)
   acetyl-CoA + 1-Alkyl-Sn-Glycerol 3-Phosphate <=> CoA + 1-Alkyl-2-Acetyl-Sn-Glycerol 3-Phosphate  (cytosol)

85. Alkylacetylglycerophosphatase (MAR03383), EC 3.1.3.59
   H2O + 1-Alkyl-2-Acetyl-Sn-Glycerol 3-Phosphate <=> 1-alkyl-2-acetyl-sn-glycerol + Pi  (cytosol)
   Evidence: PMID 8786821

86. MAR08523, EC 3.1.4.4
   H2O + PC-LD pool => choline + H+ + phosphatidate-LD-PC pool  (Golgi apparatus)
   Genes: PLD1 or PLD3 or PLD2 or PLD4
   KEGG R01310; MetaNetX MNXR102408 Closed in the default model.

87. Phosphatidate Cytidylyltransferase (MAR00122), EC 2.7.7.41
   CTP + H+ + phosphatidate-LD-PI pool => PPi + CDP-diacylglycerol-LD-PI pool  (mitochondria)
   Genes: CDS2 or CDS1
   MetaNetX MNXR96563 Closed in the default model.

88. Diacylglycerol Phosphate Kinase (Homo Sapiens) (MAR00141), EC 2.7.1.107
   1,2-diacylglycerol-LD-TAG pool + ATP <=> ADP + H+ + phosphatidate-LD-TAG pool  (nucleus)
   Genes: DGKZ or DGKI
   MetaNetX MNXR97113

89. Phosphatidylethanolamine N-Methyltransferase (MAR01606), EC 2.1.1.17
   PE-LD pool + 3 SAM => 3 H+ + PC-LD pool + 3 SAH  (endoplasmic reticulum)
   Genes: PEMT
   Evidence: PMID 9989271
   MetaNetX MNXR102503

90. MAR08525, EC 3.1.4.4
   H2O + PC-LD pool => choline + H+ + phosphatidate-LD-PC pool  (endoplasmic reticulum)
   Genes: PLD1 or PLD3 or PLD2 or PLD4
   KEGG R01310; MetaNetX MNXR102408 Closed in the default model.

91. Phosphatidylserine Decarboxylase (MAR01658), EC 4.1.1.65
   H+ + PS-LD pool => CO2 + PE-LD pool  (mitochondria)
   Genes: PISD
   Evidence: PMID 15052331, 9370338
   MetaNetX MNXR103241 Closed in the default model.

92. Phosphatidylethanolamine N-Methyltransferase (MAR01603), EC 2.1.1.17
   PE-LD pool + 3 SAM => 3 H+ + 3 SAH + PC-LD pool  (mitochondria)
   Genes: PEMT
   Evidence: PMID 9989271
   MetaNetX MNXR102503

93. Choline Phosphatase (MAR01586), EC 3.1.4.4
   H2O + PC-LD pool => choline + H+ + phosphatidate-LD-PC pool  (mitochondria)
   Genes: PLD1
   Evidence: PMID 11481335, 8530346
   MetaNetX MNXR102408 Closed in the default model.

94. Alcohol Dehydrogenase (NADP+) (MAR03354), EC 1.1.1.2
   alkyl-glycerone-3-phosphate + H+ + NADPH => NADP+ + 1-Alkyl-Sn-Glycerol 3-Phosphate  (cytosol)
   Genes: AKR1A1
   Evidence: PMID 3615425